1496.5995.PATRIC.KEGGprot.bhi (csbl/cdifficile_diet_interactions): Lysine biosynthesis
Organism: an organism or community that the file does not name
12 reactions and 34 genes.
The model file names no subsystems; reactions are grouped by the subsystem or pathway that their identifiers have in BiGG, VMH, KEGG or MetaCyc, so a group may be only a fragment of its pathway.
Identifiers like dai:Desaci_2415 are KEGG genes, often of other species, which seem to stand in for this genome's matching genes.

1. 2-Aminoadipic Aminotransferase (rxn17384_c), EC 2.6.1.39
   2-Oxoglutarate + L-2-Aminoadipate <=> 2-Oxoadipate + L-Glutamate  (cytosol)
   Genes: dai:Desaci_2415 or roc:HF520_02675 or cck:Ccar_08480 or pdc:CDIF630_02666 or dgi:Desgi_0526 or cdf:CD630_36640 or cdrk:B9W14_12950 or mas:Mahau_2250 or aoe:Clos_1183

2. N-Succinyl-L-2,6-Diaminoheptanedioate:2-Oxoglutarate Amino-Transferase (rxn03087_c), EC 2.6.1.17
   2-Oxoglutarate + N-Succinyl-L-2,6-diaminopimelate <=> N-Succinyl-L-2-amino-6-oxopimelate + L-Glutamate  (cytosol)
   Genes: cdf:CD630_20310

3. Succinyl-Coa:2,3,4,5-Tetrahydropyridine-2,6-Dicarboxylate N-Succinyltransferase (rxn03031_c), EC 2.3.1.117
   H2O + Succinyl-CoA + tetrahydrodipicolinate <=> N-Succinyl-L-2-amino-6-oxopimelate + CoA  (cytosol)
   Genes: cdf:CD630_32270

4. (S)-2,3,4,5-tetrahydropyridine-2,6-dicarboxylate:NAD(P)+ oxidoreductase (rxn27816_c), EC 1.3.1.26
   tetrahydrodipicolinate + NAD <=> Dihydrodipicolinate + NADH + H+  (cytosol)
   Genes: cdf:CD630_32260 or cdf:CD630_32290

5. (S)-2,3,4,5-tetrahydropyridine-2,6-dicarboxylate:NAD(P)+ oxidoreductase (rxn27815_c), EC 1.3.1.26
   NADP + tetrahydrodipicolinate <=> NADPH + H+ + Dihydrodipicolinate  (cytosol)
   Genes: cdf:CD630_32260 or cdf:CD630_32290

6. N-Succinyl-LL-2,6-diaminoheptanedioate amidohydrolase (rxn01973_c), EC 3.5.1.18
   N-Succinyl-L-2,6-diaminopimelate + H2O <=> Succinate + LL-2,6-Diaminopimelate  (cytosol)
   Genes: lacy:A4V08_35160 or plx:CW734_04390 or cdf:CD630_02910 or tli:Tlie_0019 or jeh:EJN90_09380 or cdc:CD196_1852 or pub:SAR11_0462 or pdc:CDIF630_00257 or puf:UFO1_1051

7. N6-Acetyl-LL-2,6-diaminoheptanedioate amidohydrolase (rxn01972_c), EC 3.5.1.47
   N-acetyl-LL-2,6-diaminopimelate + H2O <=> LL-2,6-Diaminopimelate + Acetate  (cytosol)
   Genes: cdf:CD630_32210 or mpz:Marpi_0578

8. DAPE (rxn27789_c), EC 5.1.1.7
   LL-2,6-Diaminopimelate <=> meso-2,6-Diaminopimelate  (cytosol)
   Genes: cdf:CD630_25900

9. DAP-decarboxylase (rxn27788_c), EC 4.1.1.20
   meso-2,6-Diaminopimelate + H+ => CO2 + L-Lysine  (cytosol)
   Genes: cdf:CD630_18080 or caer:CSV91_01285 or cdc:CD196_1917

10. Udp-N-Acetylmuramoyl-L-Alanyl-D-Glutamate:(L)-Meso-2,6-Diaminoheptanedioate Gamma-Ligase (Adp-Forming) (rxn02011_c), EC 6.3.2.13
   ATP + meso-2,6-Diaminopimelate + UDP-N-acetylmuramoyl-L-alanyl-D-glutamate => UDP-N-acetylmuramoyl-L-alanyl-D-gamma-glutamyl-meso-2-6-diaminopimelate + ADP + Phosphate + H+  (cytosol)
   Genes: cdf:CD630_26640

11. UDP-N-acetylmuramoyl-L-alanyl-D-glutamyl-meso-2,6-diaminopimeloyl-D-alanyl-D-alanine synthetase (rxn13914_c), EC 6.3.2.10, 6.3.2.15
   Ala-Ala + UDP-N-acetylmuramoyl-L-alanyl-D-gamma-glutamyl-meso-2-6-diaminopimelate + ATP <=> UDP-N-acetylmuramoyl-L-alanyl-D-glutamyl-6-carboxy-L-lysyl-D-alanyl- D-alanine + ADP + Phosphate + H+  (cytosol)
   Genes: dsf:UWK_01734 or cdf:CD630_26550 or halk:CUU95_12670 or thu:AC731_011185

12. Homocitrate Synthase (rxn30391_c), EC 2.3.3.14, 4.1.3.21
   H2O + Acetyl-CoA + 2-Oxoglutarate => Homocitrate + CoA + H+  (cytosol)
   Genes: cdf:CD630_08320